One subsystem of Lactobacillus plantarum strain Nizo1838 (Tjmoutinho/Lactobacillus), a genome-scale metabolic model of Lactiplantibacillus plantarum: 43 reactions and 44 genes.
The model file names no subsystems; reactions are grouped by the subsystem or pathway that their identifiers have in BiGG, VMH, KEGG or MetaCyc, so a group may be only a fragment of its pathway.

1. ATP:CMP phosphotransferase, EC 2.7.4.14, 2.7.4.25
   ATP + CMP + H+ <-> ADP + CDP  (cytosol)
   Genes: 1590_._228_._peg_._402

2. 2'-Deoxycytidine diphosphate:oxidized-thioredoxin 2'-oxidoreductase, EC 1.17.4.1
   CDP + trdrd -> H2O + dCDP + trdox  (cytosol)
   Genes: (1590_._228_._peg_._1016 or 1590_._228_._peg_._1996) and (1590_._228_._peg_._1993 or 1590_._228_._peg_._64) and (1590_._228_._peg_._1995 or 1590_._228_._peg_._65)

3. ATP:dCDP phosphotransferase, EC 2.7.4.6
   ATP + dCDP <-> ADP + dCTP  (cytosol)
   Genes: 1590_._228_._peg_._802

4. ATP:dCMP phosphotransferase, EC 2.7.4.14, 2.7.4.25
   ATP + H+ + dCMP <-> ADP + dCDP  (cytosol)
   Genes: 1590_._228_._peg_._402

5. NADPH:oxidized-thioredoxin oxidoreductase, EC 1.6.4.5, 1.8.1.9
   NADPH + H+ + trdox <-> NADP + trdrd  (cytosol)
   Genes: 1590_._228_._peg_._132 or 1590_._228_._peg_._707

6. 2'-Deoxyuridine 5'-triphosphate:oxydized-thioredoxin 2'-oxidoreductase, EC 1.17.4.2
   CTP + trdrd -> H2O + dCTP + trdox  (cytosol)
   Genes: 1590_._228_._peg_._1998 or 1590_._228_._peg_._555

7. 2'-Deoxyuridine 5'-triphosphate:oxydized-thioredoxin 2'-oxidoreductase, EC 1.17.4.2
   UTP + trdrd -> H2O + dUTP + trdox  (cytosol)
   Genes: 1590_._228_._peg_._1998 or 1590_._228_._peg_._555

8. ATP:dUDP phosphotransferase, EC 2.7.4.6
   ATP + dUDP <-> ADP + dUTP  (cytosol)
   Genes: 1590_._228_._peg_._802

9. dUTP nucleotidohydrolase, EC 3.6.1.19, 3.6.1.23
   H2O + dUTP -> PPi + 2 H+ + dUMP  (cytosol)
   Genes: 1590_._228_._peg_._42 or 1590_._228_._peg_._450

10. ATP:deoxyuridine 5'-phosphotransferase, EC 2.7.1.21
   ATP + Deoxyuridine <-> ADP + H+ + dUMP  (cytosol)
   Genes: 1590_._228_._peg_._2131

11. ATP:dUMP phosphotransferase, EC 2.7.4.4, 2.7.4.9
   ATP + H+ + dUMP <-> ADP + dUDP  (cytosol)
   Genes: 1590_._228_._peg_._1408

12. 5,10-Methylenetetrahydrofolate:dUMP C-methyltransferase, EC 2.1.1.45
   5-10-Methylenetetrahydrofolate + dUMP -> dTMP + Dihydrofolate  (cytosol)
   Genes: 1590_._228_._peg_._391

13. ATP:thymidine 5'-phosphotransferase, EC 2.7.1.21
   ATP + Thymidine <-> ADP + H+ + dTMP  (cytosol)
   Genes: 1590_._228_._peg_._2131

14. ATP:dTMP phosphotransferase, EC 2.7.4.12, 2.7.4.13, 2.7.4.9
   ATP + H+ + dTMP <-> ADP + dTDP  (cytosol)
   Genes: 1590_._228_._peg_._74

15. ATP:dTDP phosphotransferase, EC 2.7.4.6
   ATP + dTDP <-> ADP + TTP  (cytosol)
   Genes: 1590_._228_._peg_._802

16. 2'-Deoxyuridine 5'-diphosphate:oxidized-thioredoxin 2'-oxidoreductase, EC 1.17.4.1
   UDP + trdrd -> H2O + dUDP + trdox  (cytosol)
   Genes: (1590_._228_._peg_._1016 or 1590_._228_._peg_._1996) and (1590_._228_._peg_._1993 or 1590_._228_._peg_._64) and (1590_._228_._peg_._1995 or 1590_._228_._peg_._65)

17. ATP:CDP phosphotransferase, EC 2.7.4.6
   ATP + CDP <-> ADP + CTP  (cytosol)
   Genes: 1590_._228_._peg_._802

18. UTP:ammonia ligase(ADP-forming), EC 6.3.4.2
   ATP + NH3 + UTP <-> ADP + Phosphate + CTP + 2 H+  (cytosol)
   Genes: 1590_._228_._peg_._300 or 1590_._228_._peg_._145

19. dCMP aminohydrolase, EC 3.5.4.12
   H2O + H+ + dCMP -> NH3 + dUMP  (cytosol)
   Genes: 1590_._228_._peg_._1782

20. Orotidine-5'-phosphate:diphosphate phospho-alpha-D-ribosyl-transferase, EC 2.4.2.10
   PRPP + Orotate -> PPi + H+ + Orotidylic acid  (cytosol)
   Genes: 1590_._228_._peg_._1035 or 1590_._228_._peg_._1056

21. orotidine-5'-phosphate carboxy-lyase (UMP-forming), EC 4.1.1.23
   H+ + Orotidylic acid -> CO2 + UMP  (cytosol)
   Genes: 1590_._228_._peg_._1036

22. GTP:uridine 5'-phosphotransferase, EC 2.7.1.48
   GTP + Uridine <-> GDP + H+ + UMP  (cytosol)
   Genes: 1590_._228_._peg_._602

23. ATP:UMP phosphotransferase, EC 2.7.4.14, 2.7.4.22, 2.7.4.4
   ATP + H+ + UMP <-> ADP + UDP  (cytosol)
   Genes: 1590_._228_._peg_._1692 or 1590_._228_._peg_._1408

24. ATP:uridine 5'-phosphotransferase, EC 2.7.1.48
   ATP + Uridine <-> ADP + H+ + UMP  (cytosol)
   Genes: 1590_._228_._peg_._602

25. ITP:uridine 5'-phosphotransferase, EC 2.7.1.48
   ITP + Uridine <-> H+ + IDP + UMP  (cytosol)
   Genes: 1590_._228_._peg_._602

26. ITP:cytidine 5'-phosphotransferase, EC 2.7.1.48
   ITP + Cytidine <-> CMP + H+ + IDP  (cytosol)
   Genes: 1590_._228_._peg_._402

27. (S)-Dihydroorotate amidohydrolase, EC 3.5.2.3
   H2O + S-Dihydroorotate <-> H+ + N-Carbamoyl-L-aspartate  (cytosol)
   Genes: 1590_._228_._peg_._1040

28. GTP:cytidine 5'-phosphotransferase, EC 2.7.1.-, 2.7.1.48
   GTP + Cytidine <-> GDP + CMP + H+  (cytosol)
   Genes: 1590_._228_._peg_._602

29. 2',3'-Cyclic CMP 3'-nucleotidohydrolase, EC 3.1.4.16
   H2O + 2',3'-Cyclic CMP -> H+ + 3'-CMP  (cytosol)
   Genes: 1590_._228_._peg_._456

30. 5,6-Dihydrouracil:NAD+ oxidoreductase, EC 1.3.1.1
   NAD + Hydrouracil <-> NADH + H+ + Uracil  (cytosol)
   Genes: 1590_._228_._peg_._2867

31. uracil hydro-lyase (adding D-ribose 5-phosphate;pseudouridine-5'-phosphate-forming), EC 3.2.-.-, 4.2.1.70
   Uracil + ribose-5-phosphate -> H2O + Pseudouridine 5'-phosphate  (cytosol)
   Genes: 1590_._228_._peg_._2366 and 1590_._228_._peg_._3011 and 1590_._228_._peg_._407

32. UMP:diphosphate phospho-alpha-D-ribosyltransferase, EC 2.4.2.9
   Uracil + PRPP -> PPi + H+ + UMP  (cytosol)
   Genes: (1590_._228_._peg_._1042 or 1590_._228_._peg_._3012) and 1590_._228_._peg_._2136

33. Uridine:phosphate alpha-D-ribosyltransferase, EC 2.4.2.2, 2.4.2.3
   Phosphate + Uridine <-> Uracil + Ribose 1-phosphate  (cytosol)
   Genes: 1590_._228_._peg_._2766

34. 2',3'-Cyclic UMP 3'-nucleotidohydrolase, EC 3.1.4.16
   H2O + 2',3'-Cyclic UMP -> H+ + 3'-UMP  (cytosol)
   Genes: 1590_._228_._peg_._456

35. hydrogen-carbonate:L-glutamine amido-ligase (ADP-forming, carbamate-phosphorylating), EC 6.3.5.5
   H2O + 2 ATP + L-Glutamine + H2CO3 -> 2 ADP + Phosphate + L-Glutamate + 2 H+ + Carbamoylphosphate  (cytosol)
   Genes: (1590_._228_._peg_._1038 or 1590_._228_._peg_._3014 or 1590_._228_._peg_._326) and (1590_._228_._peg_._1039 or 1590_._228_._peg_._3013 or 1590_._228_._peg_._327)

36. Carbamoyl-phosphate:L-aspartate carbamoyltransferase, EC 2.1.3.2
   L-Aspartate + Carbamoylphosphate -> Phosphate + H+ + N-Carbamoyl-L-aspartate  (cytosol)
   Genes: 1590_._228_._peg_._1041

37. ATP:cytidine 5'-phosphotransferase, EC 2.7.1.-, 2.7.1.213, 2.7.1.48
   ATP + Cytidine <-> ADP + CMP + H+  (cytosol)
   Genes: 1590_._228_._peg_._602

38. Deoxycytidine aminohydrolase, EC 3.5.4.14, 3.5.4.5
   H2O + H+ + Deoxycytidine -> NH3 + Deoxyuridine  (cytosol)
   Genes: 1590_._228_._peg_._1420

39. Cytidine aminohydrolase, EC 3.5.4.5
   H2O + H+ + Cytidine -> NH3 + Uridine  (cytosol)
   Genes: 1590_._228_._peg_._1420

40. 5,6-Dihydrothymine:NAD+ oxidoreductase, EC 1.3.1.1
   NAD + Dihydrothymine <-> NADH + H+ + Thymine  (cytosol)
   Genes: 1590_._228_._peg_._2867

41. ATP:UDP phosphotransferase, EC 2.7.4.6
   ATP + UDP <-> ADP + UTP  (cytosol)
   Genes: 1590_._228_._peg_._802

42. UTP:L-glutamine amido-ligase (ADP-forming), EC 6.3.4.2
   H2O + ATP + L-Glutamine + UTP -> ADP + Phosphate + L-Glutamate + CTP + 2 H+  (cytosol)
   Genes: 1590_._228_._peg_._300 or 1590_._228_._peg_._145

43. UTP:cytidine 5'-phosphotransferase, EC 2.7.1.48
   UTP + Cytidine <-> UDP + CMP + H+  (cytosol)
   Genes: 1590_._228_._peg_._602

Genes: 1590_._228_._peg_._402, 1590_._228_._peg_._802, 1590_._228_._peg_._1998, 1590_._228_._peg_._555, 1590_._228_._peg_._1036, 1590_._228_._peg_._1782, 1590_._228_._peg_._1035, 1590_._228_._peg_._1056, 1590_._228_._peg_._1040, 1590_._228_._peg_._602, 1590_._228_._peg_._456, 1590_._228_._peg_._2131, 1590_._228_._peg_._2867, 1590_._228_._peg_._2366, 1590_._228_._peg_._3011, 1590_._228_._peg_._407, 1590_._228_._peg_._1042, 1590_._228_._peg_._3012, 1590_._228_._peg_._2136, 1590_._228_._peg_._300, 1590_._228_._peg_._145, 1590_._228_._peg_._1041, 1590_._228_._peg_._1038, 1590_._228_._peg_._3014, 1590_._228_._peg_._326, 1590_._228_._peg_._1039, 1590_._228_._peg_._3013, 1590_._228_._peg_._327, 1590_._228_._peg_._2766, 1590_._228_._peg_._1408, 1590_._228_._peg_._1420, 1590_._228_._peg_._1016, 1590_._228_._peg_._1996, 1590_._228_._peg_._1993, 1590_._228_._peg_._64, 1590_._228_._peg_._1995, 1590_._228_._peg_._65, 1590_._228_._peg_._1692, 1590_._228_._peg_._42, 1590_._228_._peg_._450, 1590_._228_._peg_._74, 1590_._228_._peg_._132, 1590_._228_._peg_._707, 1590_._228_._peg_._391

Subsystem: Pyrimidine metabolism